One subsystem of IJN1463EXP_duplicated (brsynth/damn_library), a genome-scale metabolic model of Pseudomonas putida KT2440: 5 reactions and 5 genes.
The model file names no subsystems; reactions are grouped by the subsystem or pathway that their identifiers have in BiGG, VMH, KEGG or MetaCyc, so a group may be only a fragment of its pathway.

reaction | equation | compartment | EC | gene rule | PMID
Dehydrogluconokinase | 2-Dehydro-D-gluconate + ATP + 2 H+ -> 6-Phospho-2-dehydro-D-gluconate + ADP | cytosol | 2.7.1.13 | kguK | -
Phosphogluconate 2 dehydrogenase | 6-Phospho-2-dehydro-D-gluconate + Nicotinamide adenine dinucleotide phosphate - reduced -> 6-Phospho-D-gluconate + 2 H+ + Nicotinamide adenine dinucleotide phosphate | cytosol | 1.1.1.43 | ptxD | -
Phosphogluconate 2 dehydrogenase | 6-Phospho-D-gluconate + 2 H+ + Nicotinamide adenine dinucleotide phosphate -> 6-Phospho-2-dehydro-D-gluconate + Nicotinamide adenine dinucleotide phosphate - reduced | cytosol | 1.1.1.43 | - | -
Gluconate 2 dehydrogenase  periplasm | D-Gluconate [periplasm] + Ubiquinone-8 [cytosol] -> 2-Dehydro-D-gluconate [periplasm] + Ubiquinol-8 [cytosol] | several | - | PP_3382 and PP_3383 and PP_3384 | -
Gluconate 2 dehydrogenase  periplasm | 2-Dehydro-D-gluconate [periplasm] + Ubiquinol-8 [cytosol] -> D-Gluconate [periplasm] + Ubiquinone-8 [cytosol] | several | - | - | -

Subsystem: Glycolysis